Fructose and mannose metabolism in Lactobacillus paracasei BD II
Subsystem of AGORA2 Lactobacillus paracasei BD II, a genome-scale metabolic model of Lactobacillus paracasei BD II, version 2.01. It holds 21 reactions and 47 genes.
Reactions are grouped by the subsystem they have in other AGORA2 strains.

reaction | equation | compartment | EC | gene rule | PMID
ETLPT: ATP:erythritol 4-phosphotransferase | ATP + Erythritol <=> ADP + D-Erythritol 4-phosphate | cytoplasm | - | LCBD_RS03530 or WP_012492057.1 or WP_003569146.1 or LCBD_RS13750 | -
FK: Fucokinase | ATP + L-fucose => ADP + L-Fucose 1-phosphate + H+ | cytoplasm | 2.7.1.52 | WP_003565298.1 or LCBD_RS07615 or WP_003662604.1 or LCBD_RS13740 | -
M1PD: mannitol-1-phosphate 5-dehydrogenase | D-Mannitol 1-phosphate + NAD+ <=> D-Fructose 6-phosphate + H+ + NADH | cytoplasm | 1.1.1.17 | LCBD_RS02045 or WP_014951599.1 or LCBD_RS15110 or WP_012492222.1 or LCBD_RS02215 or WP_012492222.1 or LCBD_RS15110 or LCBD_RS02215 or LCBD_RS02045 or WP_014951599.1 | -
ADP1P: ADP:D-fructose-6-phosphate 1-phosphotransferase | ADP + D-Fructose 6-phosphate <=> AMP + D-Fructose 1,6-bisphosphate + H+ | cytoplasm | - | LCBD_RS01600 or WP_003604260.1 | -
ITPF6PT: ITP:D-fructose-6-phosphate 1-phosphotransferase | D-Fructose 6-phosphate + ITP(3-) <=> D-Fructose 1,6-bisphosphate + H+ + IDP(3-) | cytoplasm | - | LCBD_RS06935 | -
F6PE4PL: D-Fructose-6-phosphate D-erythrose-4-phosphate-lyase | D-Fructose 6-phosphate + phosphate => Acetyl phosphate + D-Erythrose 4-phosphate + H2O | cytoplasm | 4.1.2.22 | LCBD_RS00825 or LCBD_RS14265 | -
MAN6PI: Mannose-6-Phosphate Isomerase | D-Mannose 6-phosphate <=> D-Fructose 6-phosphate | cytoplasm | 5.3.1.8 | LCBD_RS03060 or WP_012491089.1 or LCBD_RS01410 or WP_012490883.1 | -
SBTPD: sorbitol-6-phosphate dehydrogenase | NAD+ + D-Sorbitol 6-phosphate <=> D-Fructose 6-phosphate + H+ + NADH | cytoplasm | 1.1.1.140 | WP_012490959.1 or LCBD_RS02020 or WP_003568026.1 or WP_003586818.1 or WP_003586818.1 or WP_003568026.1 or WP_012490959.1 or LCBD_RS02020 | -
r0191: UTP:D-Fructose-6-Phosphate 1-Phosphotransferase | D-Fructose 6-phosphate + UTP => D-Fructose 1,6-bisphosphate + H+ + UDP | cytoplasm | - | LCBD_RS06935 | -
MANA4: Alpha-galactosidase (EC 3.2.1.22) | H2O + mannotriose (beta-1,4) <=> D-Galactose + Melibiose | cytoplasm | 3.2.1.22 | LCBD_RS15210 or LCBD_RS10980 or LCBD_RS09340 or WP_012491822.1 or LCBD_RS09840 | -
MNLOR: mannitol:NAD+ 1-oxidoreductase | D-Mannitol + NAD+ <=> H+ + D-Mannose + NADH | cytoplasm | - | WP_012490983.1 | -
PMANM: Phosphomannomutase | D-Mannose 1-phosphate <=> D-Mannose 6-phosphate | cytoplasm | 5.4.2.8 | LCBD_RS05195 | -
RMPA: Rhamnulose-1-phosphate aldolase | L-Rhamnulose 1-phosphate <=> Dihydroxyacetone phosphate + (S)-lactaldehyde | cytoplasm | 4.1.2.19 | LCBD_RS00825 or LCBD_RS14265 | -
FBA2: D-Fructose 1-Phosphate D-Glyceraldehyde-3-Phosphate-Lyase | D-Fructose 1-phosphate <=> Dihydroxyacetone phosphate + D-Glyceraldehyde | cytoplasm | 4.1.2.13 | LCBD_RS02110 or LCBD_RS01105 or LCBD_RS01930 or LCBD_RS01715 or LCBD_RS14380 or LCBD_RS02460 | -
SBTD_D2: D-Sorbitol Dehydrogenase (D-Fructose Producing) | NAD+ + D-glucitol => D-Fructose + H+ + NADH | cytoplasm | 1.1.1.14, 1.1.1.15 | LCBD_RS14215 | -
HEX7: Hexokinase (D-Fructose:ATP) | ATP + D-Fructose => ADP + D-Fructose 6-phosphate + H+ | cytoplasm | 2.7.1.1, 2.7.1.4 | - | -
KHK: Ketohexokinase | ATP + D-Fructose => ADP + D-Fructose 1-phosphate + H+ | cytoplasm | 2.7.1.3 | LCBD_RS10460 | -
XYLI2: xylose isomerase | D-glucose <=> D-Fructose | cytoplasm | 5.3.1.5 | WP_014566769.1 or LCBD_RS06280 | -
SCALDOR: salicylaldehyde:NAD+ oxidoreductase | H2O + NAD+ + Salicylaldehyde <=> 2 H+ + NADH + Salicylic acid, o-Hydroxybenzoic acid | cytoplasm | - | WP_012490804.1 or LCBD_RS00510 | -
SRBL1PR: L-sorbose 1-phosphate reductase | NADPH + L-Sorbose 1-phosphate <=> NADP+ + D-Sorbitol 6-phosphate | cytoplasm | 1.1.1.- | WP_012490963.1 or LCBD_RS02075 | -
r0612: UTP:D-Tagatose 6-phosphate 1-phosphotransferase | D-Tagatose 6-phosphate + UTP <=> H+ + D-Tagatose 1,6-biphosphate + UDP | cytoplasm | - | LCBD_RS06935 | -